One subsystem of Path2Models BMID000000141572, a genome-scale metabolic model of Parvularcula bermudensis (strain ATCC BAA-594 / HTCC2503 / KCTC 12087): 7 reactions and 14 genes.
The model assigns no subsystems; reactions are grouped by the KEGG pathway of their KEGG reaction, so a group may be only a fragment of its pathway. Arrows are two-way because the pipeline did not curate directions.

reaction | equation | compartment | EC | gene rule | PMID
(S)-3-Hydroxybutanoyl-CoA hydro-lyase | H2O + crotonoyl-CoA(4-) <=> (S)-3-hydroxybutanoyl-CoA(4-) | intracellular | 4.2.1.-, 4.2.1.116, 4.2.1.17, 4.2.1.55 | PB2503_07067 or PB2503_12094 or MetaCyc_GI0G_260_MONOMER or MetaCyc_GI0G_1218_MONOMER or MetaCyc_GI0G_2323_MONOMER | -
(S)-3-Hydroxybutanoyl-CoA:NAD+ oxidoreductase | H(+) + NADH(2-) + acetoacetyl-CoA(4-) <=> (S)-3-hydroxybutanoyl-CoA(4-) + NAD(+) | intracellular | 1.1.1.157, 1.1.1.211, 1.1.1.35 | PB2503_07067 or PB2503_05247 | -
Butanoyl-CoA:(acceptor) 2,3-oxidoreductase | H(+) + NADH(2-) + crotonoyl-CoA(4-) <=> butanoyl-CoA + NAD(+) | intracellular | 1.3.1.44, 1.3.8.1, 1.3.99.2 | PB2503_02852 or PB2503_01267 | -
N6-(L-1,3-Dicarboxypropyl)-L-lysine:NAD+ oxidoreductase | H2O + L-saccharopine + NAD(+) <=> H(+) + NADH(2-) + allysine zwitterion + L-glutamate | intracellular | 1.5.1.9 | MetaCyc_GI0G_1315_MONOMER | -
Acetyl-CoA:acetyl-CoA C-acetyltransferase | CoA + acetoacetyl-CoA(4-) <=> 2 acetyl-CoA(4-) | intracellular | 2.3.1.16, 2.3.1.9 | PB2503_01572 or PB2503_02042 or PB2503_07062 | -
2-Oxoadipate:lipoamde 2-oxidoreductase(decarboxylating and acceptor-succinylating) | 2 H(+) + 2-oxoadipate(2-) + Enzyme N6-(lipoyl)lysine <=> CO(2) + [Dihydrolipoyllysine-residue succinyltransferase] S-glutaryldihydrolipoyllysine | intracellular | 1.2.4.2 | PB2503_10059 | -
Glutaryl-CoA:dihydrolipoamide S-succinyltransferase | dihydrolipoylprotein + glutaryl-CoA(5-) <=> CoA + [Dihydrolipoyllysine-residue succinyltransferase] S-glutaryldihydrolipoyllysine | intracellular | 2.3.1.61 | PB2503_10064 | -

Subsystem: Lysine degradation